haeplu (asaldivar93/haematococcus_lacustris): G_Glycerolipid metabolism (part 3 of 3)
Organism: an organism or community that the file does not name
306 reactions and 24 genes.

reaction | equation | compartment | EC | gene rule | PMID
omega-3 desaturase (18:3(9Z,12Z,15Z)/16:4(4Z,7Z,10Z,13Z)) (MGDG) | 2 Reduced ferredoxin + 2 H+ + Monogalactosyldiacylglycerol (1-(9Z,12Z,15Z)-octadecatrienoyl,2-(7Z,10Z,13Z)-hexadecatrienoyl, 18:3(9Z,12Z,15Z)/16:3(7Z,10Z,13Z)) + O2 → 2 Oxidized ferredoxin + 2 H2O + Monogalactosyldiacylglycerol (1-(9Z,12Z,15Z)-octadecatrienoyl,2-(4Z,7Z,10Z,13Z)-hexadecatetraenoyl, 18:3(9Z,12Z,15Z)/16:4(4Z,7Z,10Z,13Z)) | chloroplast | - | KAL6754070.1 or KAL6751287.1 or KAL6753410.1 | -
omega-6 desaturase (18:2(9Z,12Z)/16:2(7Z,10Z)) (MGDG) | 2 Reduced ferredoxin + 2 H+ + Monogalactosyldiacylglycerol (1-(9Z)-octadecenoyl,2-(7Z,10Z)-hexadecadienoyl, 18:1(9Z)/16:2(7Z,10Z)) + O2 → 2 Oxidized ferredoxin + 2 H2O + Monogalactosyldiacylglycerol (1-(9Z,12Z)-octadecadienoyl,2-(7Z,10Z)-hexadecadienoyl, 18:2(9Z,12Z)/16:2(7Z,10Z)) | chloroplast | - | KAL6754070.1 or KAL6751287.1 or KAL6753410.1 | -
omega-3 desaturase (18:2(9Z,12Z)/16:3(7Z,10Z,13Z)) (MGDG) | 2 Reduced ferredoxin + 2 H+ + Monogalactosyldiacylglycerol (1-(9Z,12Z)-octadecadienoyl,2-(7Z,10Z)-hexadecadienoyl, 18:2(9Z,12Z)/16:2(7Z,10Z)) + O2 → 2 Oxidized ferredoxin + 2 H2O + Monogalactosyldiacylglycerol (1-(9Z,12Z)-octadecadienoyl,2-(7Z,10Z,13Z)-hexadecatrienoyl, 18:2(9Z,12Z)/16:3(7Z,10Z,13Z)) | chloroplast | - | KAL6754070.1 or KAL6751287.1 or KAL6753410.1 | -
omega-3 desaturase (18:3(9Z,12Z,15Z)/16:2(7Z,10Z)) (MGDG) | 2 Reduced ferredoxin + 2 H+ + Monogalactosyldiacylglycerol (1-(9Z,12Z)-octadecadienoyl,2-(7Z,10Z)-hexadecadienoyl, 18:2(9Z,12Z)/16:2(7Z,10Z)) + O2 → 2 Oxidized ferredoxin + 2 H2O + Monogalactosyldiacylglycerol (1-(9Z,12Z,15Z)-octadecatrienoyl,2-(7Z,10Z)-hexadecadienoyl, 18:3(9Z,12Z,15Z)/16:2(7Z,10Z)) | chloroplast | - | KAL6754070.1 or KAL6751287.1 or KAL6753410.1 | -
omega-3 desaturase (18:3(9Z,12Z,15Z)/16:3(7Z,10Z,13Z)) (MGDG) | 2 Reduced ferredoxin + 2 H+ + Monogalactosyldiacylglycerol (1-(9Z,12Z,15Z)-octadecatrienoyl,2-(7Z,10Z)-hexadecadienoyl, 18:3(9Z,12Z,15Z)/16:2(7Z,10Z)) + O2 → 2 Oxidized ferredoxin + 2 H2O + Monogalactosyldiacylglycerol (1-(9Z,12Z,15Z)-octadecatrienoyl,2-(7Z,10Z,13Z)-hexadecatrienoyl, 18:3(9Z,12Z,15Z)/16:3(7Z,10Z,13Z)) | chloroplast | - | KAL6754070.1 or KAL6751287.1 or KAL6753410.1 | -
omega-6 desaturase (18:2(9Z,12Z)/16:1(7Z)) (MGDG) | 2 Reduced ferredoxin + 2 H+ + Monogalactosyldiacylglycerol (1-(9Z)-octadecenoyl,2-(7Z)-hexadecenoyl, 18:1(9Z)/16:1(7Z)) + O2 → 2 Oxidized ferredoxin + 2 H2O + Monogalactosyldiacylglycerol (1-(9Z,12Z)-octadecadienoyl,2-(7Z)-hexadecenoyl, 18:2(9Z,12Z)/16:1(7Z)) | chloroplast | - | KAL6754070.1 or KAL6751287.1 or KAL6753410.1 | -
omega-6 desaturase (18:2(9Z,12Z)/16:2(7Z,10Z)) (MGDG) | 2 Reduced ferredoxin + 2 H+ + Monogalactosyldiacylglycerol (1-(9Z,12Z)-octadecadienoyl,2-(7Z)-hexadecenoyl, 18:2(9Z,12Z)/16:1(7Z)) + O2 → 2 Oxidized ferredoxin + 2 H2O + Monogalactosyldiacylglycerol (1-(9Z,12Z)-octadecadienoyl,2-(7Z,10Z)-hexadecadienoyl, 18:2(9Z,12Z)/16:2(7Z,10Z)) | chloroplast | - | KAL6754070.1 or KAL6751287.1 or KAL6753410.1 | -
omega-6 desaturase (18:1(9Z)/16:2(7Z,10Z)) (DGDG) | Digalactosyldiacylglycerol (1-(9Z)-octadecenoyl,2-(7Z)-hexadecenoyl, 18:1(9Z)/16:1(7Z)) + 2 Reduced ferredoxin + 2 H+ + O2 → Digalactosyldiacylglycerol (1-(9Z)-octadecenoyl,2-(7Z,10Z)-hexadecadienoyl, 18:1(9Z)/16:2(7Z,10Z)) + 2 Oxidized ferredoxin + 2 H2O | chloroplast | - | KAL6754070.1 or KAL6751287.1 or KAL6753410.1 | -
digalactosyl-diacylglycerol galactohydrolase (18:1(9Z)/16:2(7Z,10Z)) | Digalactosyldiacylglycerol (1-(9Z)-octadecenoyl,2-(7Z,10Z)-hexadecadienoyl, 18:1(9Z)/16:2(7Z,10Z)) + H2O → D-Galactose + Monogalactosyldiacylglycerol (1-(9Z)-octadecenoyl,2-(7Z,10Z)-hexadecadienoyl, 18:1(9Z)/16:2(7Z,10Z)) | chloroplast | - | KAL6751317.1 or KAL6751317.1 | -
omega-3 desaturase (18:1(9Z)/16:3(7Z,10Z,13Z)) (DGDG) | Digalactosyldiacylglycerol (1-(9Z)-octadecenoyl,2-(7Z,10Z)-hexadecadienoyl, 18:1(9Z)/16:2(7Z,10Z)) + 2 Reduced ferredoxin + 2 H+ + O2 → Digalactosyldiacylglycerol (1-(9Z)-octadecenoyl,2-(7Z,10Z,13Z)-hexadecatrienoyl, 18:1(9Z)/16:3(7Z,10Z,13Z)) + 2 Oxidized ferredoxin + 2 H2O | chloroplast | - | KAL6754070.1 or KAL6751287.1 or KAL6753410.1 | -
digalactosyl-diacylglycerol galactohydrolase (18:1(9Z)/16:3(7Z,10Z,13Z)) | Digalactosyldiacylglycerol (1-(9Z)-octadecenoyl,2-(7Z,10Z,13Z)-hexadecatrienoyl, 18:1(9Z)/16:3(7Z,10Z,13Z)) + H2O → D-Galactose + Monogalactosyldiacylglycerol (1-(9Z)-octadecenoyl,2-(7Z,10Z,13Z)-hexadecatrienoyl, 18:1(9Z)/16:3(7Z,10Z,13Z)) | chloroplast | - | KAL6751317.1 or KAL6751317.1 | -
omega-6 desaturase (18:2(9Z,12Z)/16:3(7Z,10Z,13Z)) (DGDG) | Digalactosyldiacylglycerol (1-(9Z)-octadecenoyl,2-(7Z,10Z,13Z)-hexadecatrienoyl, 18:1(9Z)/16:3(7Z,10Z,13Z)) + 2 Reduced ferredoxin + 2 H+ + O2 → Digalactosyldiacylglycerol (1-(9Z,12Z)-octadecadienoyl,2-(7Z,10Z,13Z)-hexadecatrienoyl, 18:2(9Z,12Z)/16:3(7Z,10Z,13Z)) + 2 Oxidized ferredoxin + 2 H2O | chloroplast | - | KAL6754070.1 or KAL6751287.1 or KAL6753410.1 | -
digalactosyl-diacylglycerol galactohydrolase (18:2(9Z,12Z)/16:3(7Z,10Z,13Z)) | Digalactosyldiacylglycerol (1-(9Z,12Z)-octadecadienoyl,2-(7Z,10Z,13Z)-hexadecatrienoyl, 18:2(9Z,12Z)/16:3(7Z,10Z,13Z)) + H2O → D-Galactose + Monogalactosyldiacylglycerol (1-(9Z,12Z)-octadecadienoyl,2-(7Z,10Z,13Z)-hexadecatrienoyl, 18:2(9Z,12Z)/16:3(7Z,10Z,13Z)) | chloroplast | - | KAL6751317.1 or KAL6751317.1 | -
omega-3 desaturase (18:3(9Z,12Z,15Z)/16:3(7Z,10Z,13Z)) (DGDG) | Digalactosyldiacylglycerol (1-(9Z,12Z)-octadecadienoyl,2-(7Z,10Z,13Z)-hexadecatrienoyl, 18:2(9Z,12Z)/16:3(7Z,10Z,13Z)) + 2 Reduced ferredoxin + 2 H+ + O2 → Digalactosyldiacylglycerol (1-(9Z,12Z,15Z)-octadecatrienoyl,2-(7Z,10Z,13Z)-hexadecatrienoyl, 18:3(9Z,12Z,15Z)/16:3(7Z,10Z,13Z)) + 2 Oxidized ferredoxin + 2 H2O | chloroplast | - | KAL6754070.1 or KAL6751287.1 or KAL6753410.1 | -
digalactosyl-diacylglycerol galactohydrolase (18:3(9Z,12Z,15Z)/16:3(7Z,10Z,13Z)) | Digalactosyldiacylglycerol (1-(9Z,12Z,15Z)-octadecatrienoyl,2-(7Z,10Z,13Z)-hexadecatrienoyl, 18:3(9Z,12Z,15Z)/16:3(7Z,10Z,13Z)) + H2O → D-Galactose + Monogalactosyldiacylglycerol (1-(9Z,12Z,15Z)-octadecatrienoyl,2-(7Z,10Z,13Z)-hexadecatrienoyl, 18:3(9Z,12Z,15Z)/16:3(7Z,10Z,13Z)) | chloroplast | - | KAL6751317.1 or KAL6751317.1 | -
omega-3 desaturase (18:3(9Z,12Z,15Z)/16:4(4Z,7Z,10Z,13Z)) (DGDG) | Digalactosyldiacylglycerol (1-(9Z,12Z,15Z)-octadecatrienoyl,2-(7Z,10Z,13Z)-hexadecatrienoyl, 18:3(9Z,12Z,15Z)/16:3(7Z,10Z,13Z)) + 2 Reduced ferredoxin + 2 H+ + O2 → Digalactosyldiacylglycerol (1-(9Z,12Z,15Z)-octadecatrienoyl,2-(4Z,7Z,10Z,13Z)-hexadecatetraenoyl, 18:3(9Z,12Z,15Z)/16:4(4Z,7Z,10Z,13Z)) + 2 Oxidized ferredoxin + 2 H2O | chloroplast | - | KAL6754070.1 or KAL6751287.1 or KAL6753410.1 | -
digalactosyl-diacylglycerol galactohydrolase (18:3(9Z,12Z,15Z)/16:4(4Z,7Z,10Z,13Z)) | Digalactosyldiacylglycerol (1-(9Z,12Z,15Z)-octadecatrienoyl,2-(4Z,7Z,10Z,13Z)-hexadecatetraenoyl, 18:3(9Z,12Z,15Z)/16:4(4Z,7Z,10Z,13Z)) + H2O → D-Galactose + Monogalactosyldiacylglycerol (1-(9Z,12Z,15Z)-octadecatrienoyl,2-(4Z,7Z,10Z,13Z)-hexadecatetraenoyl, 18:3(9Z,12Z,15Z)/16:4(4Z,7Z,10Z,13Z)) | chloroplast | - | KAL6751317.1 or KAL6751317.1 | -
omega-6 desaturase (18:2(9Z,12Z)/16:2(7Z,10Z)) (DGDG) | Digalactosyldiacylglycerol (1-(9Z)-octadecenoyl,2-(7Z,10Z)-hexadecadienoyl, 18:1(9Z)/16:2(7Z,10Z)) + 2 Reduced ferredoxin + 2 H+ + O2 → Digalactosyldiacylglycerol (1-(9Z,12Z)-octadecadienoyl,2-(7Z,10Z)-hexadecadienoyl, 18:2(9Z,12Z)/16:2(7Z,10Z)) + 2 Oxidized ferredoxin + 2 H2O | chloroplast | - | KAL6754070.1 or KAL6751287.1 or KAL6753410.1 | -
digalactosyl-diacylglycerol galactohydrolase (18:2(9Z,12Z)/16:2(7Z,10)) | Digalactosyldiacylglycerol (1-(9Z,12Z)-octadecadienoyl,2-(7Z,10Z)-hexadecadienoyl, 18:2(9Z,12Z)/16:2(7Z,10Z)) + H2O → D-Galactose + Monogalactosyldiacylglycerol (1-(9Z,12Z)-octadecadienoyl,2-(7Z,10Z)-hexadecadienoyl, 18:2(9Z,12Z)/16:2(7Z,10Z)) | chloroplast | - | KAL6751317.1 or KAL6751317.1 | -
omega-3 desaturase (18:2(9Z,12Z)/16:3(7Z,10Z,13Z)) (DGDG) | Digalactosyldiacylglycerol (1-(9Z,12Z)-octadecadienoyl,2-(7Z,10Z)-hexadecadienoyl, 18:2(9Z,12Z)/16:2(7Z,10Z)) + 2 Reduced ferredoxin + 2 H+ + O2 → Digalactosyldiacylglycerol (1-(9Z,12Z)-octadecadienoyl,2-(7Z,10Z,13Z)-hexadecatrienoyl, 18:2(9Z,12Z)/16:3(7Z,10Z,13Z)) + 2 Oxidized ferredoxin + 2 H2O | chloroplast | - | KAL6754070.1 or KAL6751287.1 or KAL6753410.1 | -
omega-3 desaturase (18:3(9Z,12Z,15Z)/16:2(7Z,10Z)) (DGDG) | Digalactosyldiacylglycerol (1-(9Z,12Z)-octadecadienoyl,2-(7Z,10Z)-hexadecadienoyl, 18:2(9Z,12Z)/16:2(7Z,10Z)) + 2 Reduced ferredoxin + 2 H+ + O2 → Digalactosyldiacylglycerol (1-(9Z,12Z,15Z)-octadecatrienoyl,2-(7Z,10Z)-hexadecadienoyl, 18:3(9Z,12Z,15Z)/16:2(7Z,10Z)) + 2 Oxidized ferredoxin + 2 H2O | chloroplast | - | KAL6754070.1 or KAL6751287.1 or KAL6753410.1 | -
digalactosyl-diacylglycerol galactohydrolase (18:3(9Z,12Z,15Z)/16:2(7Z,10)) | Digalactosyldiacylglycerol (1-(9Z,12Z,15Z)-octadecatrienoyl,2-(7Z,10Z)-hexadecadienoyl, 18:3(9Z,12Z,15Z)/16:2(7Z,10Z)) + H2O → D-Galactose + Monogalactosyldiacylglycerol (1-(9Z,12Z,15Z)-octadecatrienoyl,2-(7Z,10Z)-hexadecadienoyl, 18:3(9Z,12Z,15Z)/16:2(7Z,10Z)) | chloroplast | - | KAL6751317.1 or KAL6751317.1 | -
omega-3 desaturase (18:3(9Z,12Z,15Z)/16:3(7Z,10Z,13Z)) (DGDG) | Digalactosyldiacylglycerol (1-(9Z,12Z,15Z)-octadecatrienoyl,2-(7Z,10Z)-hexadecadienoyl, 18:3(9Z,12Z,15Z)/16:2(7Z,10Z)) + 2 Reduced ferredoxin + 2 H+ + O2 → Digalactosyldiacylglycerol (1-(9Z,12Z,15Z)-octadecatrienoyl,2-(7Z,10Z,13Z)-hexadecatrienoyl, 18:3(9Z,12Z,15Z)/16:3(7Z,10Z,13Z)) + 2 Oxidized ferredoxin + 2 H2O | chloroplast | - | KAL6754070.1 or KAL6751287.1 or KAL6753410.1 | -
omega-6 desaturase (18:2(9Z,12Z)/16:1(7Z)) (DGDG) | Digalactosyldiacylglycerol (1-(9Z)-octadecenoyl,2-(7Z)-hexadecenoyl, 18:1(9Z)/16:1(7Z)) + 2 Reduced ferredoxin + 2 H+ + O2 → Digalactosyldiacylglycerol (1-(9Z,12Z)-octadecadienoyl,2-(7Z)-hexadecenoyl, 18:2(9Z,12Z)/16:1(7Z)) + 2 Oxidized ferredoxin + 2 H2O | chloroplast | - | KAL6754070.1 or KAL6751287.1 or KAL6753410.1 | -
digalactosyl-diacylglycerol galactohydrolase (18:2(9Z,12Z)/16:1(7Z)) | Digalactosyldiacylglycerol (1-(9Z,12Z)-octadecadienoyl,2-(7Z)-hexadecenoyl, 18:2(9Z,12Z)/16:1(7Z)) + H2O → D-Galactose + Monogalactosyldiacylglycerol (1-(9Z,12Z)-octadecadienoyl,2-(7Z)-hexadecenoyl, 18:2(9Z,12Z)/16:1(7Z)) | chloroplast | - | KAL6751317.1 or KAL6751317.1 | -
omega-6 desaturase (18:2(9Z,12Z)/16:2(7Z,10Z)) (DGDG) | Digalactosyldiacylglycerol (1-(9Z,12Z)-octadecadienoyl,2-(7Z)-hexadecenoyl, 18:2(9Z,12Z)/16:1(7Z)) + 2 Reduced ferredoxin + 2 H+ + O2 → Digalactosyldiacylglycerol (1-(9Z,12Z)-octadecadienoyl,2-(7Z,10Z)-hexadecadienoyl, 18:2(9Z,12Z)/16:2(7Z,10Z)) + 2 Oxidized ferredoxin + 2 H2O | chloroplast | - | KAL6754070.1 or KAL6751287.1 or KAL6753410.1 | -
digalactosyl-diacylglycerol galactohydrolase (18:1(9Z)/16:0) | Digalactosyldiacylglycerol (1-(9Z)-octadecenoyl,2-hexadecanoyl, 18:1(9Z)/16:0) + H2O → D-Galactose + Monogalactosyldiacylglycerol (1-(9Z)-octadecenoyl,2-hexadecanoyl, 18:1(9Z)/16:0) | chloroplast | - | KAL6751317.1 or KAL6751317.1 | -
monogalatcosyldiacylglycerol palmitate delta7-desaturase (18:1(9Z)/16:1(7Z)) | 2 Reduced ferredoxin + 2 H+ + Monogalactosyldiacylglycerol (1-(9Z)-octadecenoyl,2-hexadecanoyl, 18:1(9Z)/16:0) + O2 → 2 Oxidized ferredoxin + 2 H2O + Monogalactosyldiacylglycerol (1-(9Z)-octadecenoyl,2-(7Z)-hexadecenoyl, 18:1(9Z)/16:1(7Z)) | chloroplast | - | KAL6753035.1 | -
omega-6 desaturase (18:2(9Z,12Z)/16:0) (MGDG) | 2 Reduced ferredoxin + 2 H+ + Monogalactosyldiacylglycerol (1-(9Z)-octadecenoyl,2-hexadecanoyl, 18:1(9Z)/16:0) + O2 → 2 Oxidized ferredoxin + 2 H2O + Monogalactosyldiacylglycerol (1-(9Z,12Z)-octadecadienoyl,2-hexadecanoyl, 18:2(9Z,12Z)/16:0) | chloroplast | - | KAL6754070.1 or KAL6751287.1 or KAL6753410.1 | -
monogalatcosyldiacylglycerol palmitate delta7-desaturase (18:2(9Z,12Z)/16:1(7Z)) | 2 Reduced ferredoxin + 2 H+ + Monogalactosyldiacylglycerol (1-(9Z,12Z)-octadecadienoyl,2-hexadecanoyl, 18:2(9Z,12Z)/16:0) + O2 → 2 Oxidized ferredoxin + 2 H2O + Monogalactosyldiacylglycerol (1-(9Z,12Z)-octadecadienoyl,2-(7Z)-hexadecenoyl, 18:2(9Z,12Z)/16:1(7Z)) | chloroplast | - | KAL6753035.1 | -
omega-3 desaturase (18:3(9Z,12Z,15Z)/16:0) (MGDG) | 2 Reduced ferredoxin + 2 H+ + Monogalactosyldiacylglycerol (1-(9Z,12Z)-octadecadienoyl,2-hexadecanoyl, 18:2(9Z,12Z)/16:0) + O2 → 2 Oxidized ferredoxin + 2 H2O + Monogalactosyldiacylglycerol (1-(9Z,12Z,15Z)-octadecatrienoyl,2-hexadecanoyl, 18:3(9Z,12Z,15Z)/16:0) | chloroplast | - | KAL6754070.1 or KAL6751287.1 or KAL6753410.1 | -
omega-6 desaturase (18:2(9Z,12Z)/16:0) (DGDG) | Digalactosyldiacylglycerol (1-(9Z)-octadecenoyl,2-hexadecanoyl, 18:1(9Z)/16:0) + 2 Reduced ferredoxin + 2 H+ + O2 → Digalactosyldiacylglycerol (1-(9Z,12Z)-octadecadienoyl,2-hexadecanoyl, 18:2(9Z,12Z)/16:0) + 2 Oxidized ferredoxin + 2 H2O | chloroplast | - | KAL6754070.1 or KAL6751287.1 or KAL6753410.1 | -
digalatcosyldiacylglycerol palmitate delta7-desaturase (18:2(9Z,12Z)/16:1(7Z)) | Digalactosyldiacylglycerol (1-(9Z,12Z)-octadecadienoyl,2-hexadecanoyl, 18:2(9Z,12Z)/16:0) + 2 Reduced ferredoxin + 2 H+ + O2 → Digalactosyldiacylglycerol (1-(9Z,12Z)-octadecadienoyl,2-(7Z)-hexadecenoyl, 18:2(9Z,12Z)/16:1(7Z)) + 2 Oxidized ferredoxin + 2 H2O | chloroplast | - | KAL6753035.1 | -
digalactosyl-diacylglycerol galactohydrolase (18:2(9Z,12Z)/16:0) | Digalactosyldiacylglycerol (1-(9Z,12Z)-octadecadienoyl,2-hexadecanoyl, 18:2(9Z,12Z)/16:0) + H2O → D-Galactose + Monogalactosyldiacylglycerol (1-(9Z,12Z)-octadecadienoyl,2-hexadecanoyl, 18:2(9Z,12Z)/16:0) | chloroplast | - | KAL6751317.1 or KAL6751317.1 | -
omega-3 desaturase (18:3(9Z,12Z,15Z)/16:0) (DGDG) | Digalactosyldiacylglycerol (1-(9Z,12Z)-octadecadienoyl,2-hexadecanoyl, 18:2(9Z,12Z)/16:0) + 2 Reduced ferredoxin + 2 H+ + O2 → Digalactosyldiacylglycerol (1-(9Z,12Z,15Z)-octadecatrienoyl,2-hexadecanoyl, 18:3(9Z,12Z,15Z)/16:0) + 2 Oxidized ferredoxin + 2 H2O | chloroplast | - | KAL6754070.1 or KAL6751287.1 or KAL6753410.1 | -
digalactosyl-diacylglycerol galactohydrolase (18:3(9Z,12Z,15Z)/16:0) | Digalactosyldiacylglycerol (1-(9Z,12Z,15Z)-octadecatrienoyl,2-hexadecanoyl, 18:3(9Z,12Z,15Z)/16:0) + H2O → D-Galactose + Monogalactosyldiacylglycerol (1-(9Z,12Z,15Z)-octadecatrienoyl,2-hexadecanoyl, 18:3(9Z,12Z,15Z)/16:0) | chloroplast | - | KAL6751317.1 or KAL6751317.1 | -
sulfolipid synthase (18:1(9Z)/16:0) | 1,2-Diacyl-sn-glycerol (1-(9Z)-octadecenoyl,2-hexadecanoyl, 18:1(9Z)/16:0) + UDP-6-sulfoquinovose → H+ + Sulfoquinovosyldiacylglycerol (1-(9Z)-octadecenoyl,2-hexadecanoyl, 18:1(9Z)/16:0) + UDP | chloroplast | - | KAL6758825.1 | -
omega-6 desaturase (18:2(9Z,12Z)/16:0) (SQDG) | 2 Reduced ferredoxin + 2 H+ + O2 + Sulfoquinovosyldiacylglycerol (1-(9Z)-octadecenoyl,2-hexadecanoyl, 18:1(9Z)/16:0) → 2 Oxidized ferredoxin + 2 H2O + Sulfoquinovosyldiacylglycerol (1-(9Z,12Z)-octadecadienoyl,2-hexadecanoyl, 18:2(9Z,12Z)/16:0) | chloroplast | - | KAL6754070.1 or KAL6751287.1 or KAL6753410.1 | -
omega-3 desaturase (18:3(9Z,12Z,15Z)/16:0) (SQDG) | 2 Reduced ferredoxin + 2 H+ + O2 + Sulfoquinovosyldiacylglycerol (1-(9Z,12Z)-octadecadienoyl,2-hexadecanoyl, 18:2(9Z,12Z)/16:0) → 2 Oxidized ferredoxin + 2 H2O + Sulfoquinovosyldiacylglycerol (1-(9Z,12Z,15Z)-octadecatrienoyl,2-hexadecanoyl, 18:3(9Z,12Z,15Z)/16:0) | chloroplast | - | KAL6754070.1 or KAL6751287.1 or KAL6753410.1 | -
1-octadec-9-enoyl-sn-glycerol 3-phosphateO-acyltransferase ((9Z)-C16:1) (ACP substrate) | 1-octadec-9-enoyl-sn-glycerol 3-phosphate + cis-hexadec-9-enoyl-[acyl-carrier protein] ((9Z)-n-C16:1) → acyl carrier protein + 1-(9Z)-octadecenoyl,2-(9Z)-hexadecenoyl-sn-glycerol 3-phosphate | chloroplast | - | - | -
phosphatidate phosphatase (18:1(9Z)/16:1(9Z)) | H2O + 1-(9Z)-octadecenoyl,2-(9Z)-hexadecenoyl-sn-glycerol 3-phosphate → 1,2-Diacyl-sn-glycerol (1-(9Z)-octadecenoyl,2-(9Z)-hexadecenoyl, 18:1(9Z)/16:1(9Z)) + Phosphate | chloroplast | - | - | -
diacylglycerol kinase (18:1(9Z)/16:1(9Z)) | 1,2-Diacyl-sn-glycerol (1-(9Z)-octadecenoyl,2-(9Z)-hexadecenoyl, 18:1(9Z)/16:1(9Z)) + ATP → ADP + H+ + 1-(9Z)-octadecenoyl,2-(9Z)-hexadecenoyl-sn-glycerol 3-phosphate | chloroplast | - | KAL6765054.1 | -
monogalactosyldiacylglycerol synthase (18:1(9Z)/16:1(9Z)) | 1,2-Diacyl-sn-glycerol (1-(9Z)-octadecenoyl,2-(9Z)-hexadecenoyl, 18:1(9Z)/16:1(9Z)) + UDP-galactose → H+ + Monogalactosyldiacylglycerol (1-(9Z)-octadecenoyl,2-(9Z)-hexadecenoyl, 18:1(9Z)/16:1(9Z)) + UDP | chloroplast | - | - | -
digalactosyldiacylglycerol synthase (18:1(9Z)/16:1(9Z)) | Monogalactosyldiacylglycerol (1-(9Z)-octadecenoyl,2-(9Z)-hexadecenoyl, 18:1(9Z)/16:1(9Z)) + UDP-galactose → Digalactosyldiacylglycerol (1-(9Z)-octadecenoyl,2-(9Z)-hexadecenoyl, 18:1(9Z)/16:1(9Z)) + H+ + UDP | chloroplast | - | KAL6760091.1 | -
digalactosyl-diacylglycerol galactohydrolase (18:1(9Z)/16:1(9Z)) | Digalactosyldiacylglycerol (1-(9Z)-octadecenoyl,2-(9Z)-hexadecenoyl, 18:1(9Z)/16:1(9Z)) + H2O → D-Galactose + Monogalactosyldiacylglycerol (1-(9Z)-octadecenoyl,2-(9Z)-hexadecenoyl, 18:1(9Z)/16:1(9Z)) | chloroplast | - | KAL6751317.1 or KAL6751317.1 | -
omega-6 desaturase (18:2(9Z,12Z)/16:1(9Z)) (MGDG) | 2 Reduced ferredoxin + 2 H+ + Monogalactosyldiacylglycerol (1-(9Z)-octadecenoyl,2-(9Z)-hexadecenoyl, 18:1(9Z)/16:1(9Z)) + O2 → 2 Oxidized ferredoxin + 2 H2O + Monogalactosyldiacylglycerol (1-(9Z,12Z)-octadecadienoyl,2-(9Z)-hexadecenoyl, 18:2(9Z,12Z)/16:1(9Z)) | chloroplast | - | KAL6754070.1 or KAL6751287.1 or KAL6753410.1 | -
omega-6 desaturase (18:2(9Z,12Z)/16:1(9Z)) (DGDG) | Digalactosyldiacylglycerol (1-(9Z)-octadecenoyl,2-(9Z)-hexadecenoyl, 18:1(9Z)/16:1(9Z)) + 2 Reduced ferredoxin + 2 H+ + O2 → Digalactosyldiacylglycerol (1-(9Z,12Z)-octadecadienoyl,2-(9Z)-hexadecenoyl, 18:2(9Z,12Z)/16:1(9Z)) + 2 Oxidized ferredoxin + 2 H2O | chloroplast | - | KAL6754070.1 or KAL6751287.1 or KAL6753410.1 | -
digalactosyl-diacylglycerol galactohydrolase (18:2(9Z,12Z)/16:1(9Z)) | Digalactosyldiacylglycerol (1-(9Z,12Z)-octadecadienoyl,2-(9Z)-hexadecenoyl, 18:2(9Z,12Z)/16:1(9Z)) + H2O → D-Galactose + Monogalactosyldiacylglycerol (1-(9Z,12Z)-octadecadienoyl,2-(9Z)-hexadecenoyl, 18:2(9Z,12Z)/16:1(9Z)) | chloroplast | - | KAL6751317.1 or KAL6751317.1 | -
1-octadec-9-enoyl-sn-glycerol 3-phosphateO-acyltransferase ((11Z)-C18:1) (ACP substrate) | 1-octadec-9-enoyl-sn-glycerol 3-phosphate + cis-octadec-11-enoyl-[acyl-carrier protein] ((11Z)-n-C18:1) → acyl carrier protein + 1-(9Z)-octadecenoyl,2-(11Z)-octadecenoyl-sn-glycerol 3-phosphate | chloroplast | - | - | -
phosphatidate phosphatase (18:1(9Z)/18:1(11Z)), chloroplast | H2O + 1-(9Z)-octadecenoyl,2-(11Z)-octadecenoyl-sn-glycerol 3-phosphate → 1,2-Diacyl-sn-glycerol (1-(9Z)-octadecenoyl,2-(11Z)-octadecenoyl, 18:1(9Z)/18:1(11Z)) + Phosphate | chloroplast | - | - | -
diacylglycerol kinase (18:1(9Z)/18:1(11Z)), chloroplast | 1,2-Diacyl-sn-glycerol (1-(9Z)-octadecenoyl,2-(11Z)-octadecenoyl, 18:1(9Z)/18:1(11Z)) + ATP → ADP + H+ + 1-(9Z)-octadecenoyl,2-(11Z)-octadecenoyl-sn-glycerol 3-phosphate | chloroplast | - | KAL6765054.1 | -
1-octadec-9-enoyl-sn-glycerol 3-phosphateO-acyltransferase ((9Z)-C18:1) (ACP substrate) | 1-octadec-9-enoyl-sn-glycerol 3-phosphate + cis-octadec-9-enoyl-[acyl-carrier protein] ((9Z)-n-C18:1) → acyl carrier protein + 1,2-di-(9Z)-octadecenoyl-sn-glycerol 3-phosphate | chloroplast | - | - | -
phosphatidate phosphatase (18:1(9Z)/18:1(9Z)), chloroplast | H2O + 1,2-di-(9Z)-octadecenoyl-sn-glycerol 3-phosphate → 1,2-Diacyl-sn-glycerol (1,2-di-(9Z)-octadecenoyl, 18:1(9Z)/18:1(9Z)) + Phosphate | chloroplast | - | - | -
diacylglycerol kinase (18:1(9Z)/18:1(9Z)), chloroplast | 1,2-Diacyl-sn-glycerol (1,2-di-(9Z)-octadecenoyl, 18:1(9Z)/18:1(9Z)) + ATP → ADP + H+ + 1,2-di-(9Z)-octadecenoyl-sn-glycerol 3-phosphate | chloroplast | - | KAL6765054.1 | -
glycerol-3-phosphate acyltransferase ((11Z)-C18:1) | Glycerol 3-phosphate + cis-octadec-11-enoyl-[acyl-carrier protein] ((11Z)-n-C18:1) → 1-octadec-11-enoyl-sn-glycerol 3-phosphate + acyl carrier protein | chloroplast | 2.3.1.15 | - | -
1-octadec-11-enoyl-sn-glycerol 3-phosphate O-acyltransferase (n-C16:0) (ACP substrate) | 1-octadec-11-enoyl-sn-glycerol 3-phosphate + Palmitoyl-ACP (n-C16:0ACP) → acyl carrier protein + 1-(11Z)-octadecenoyl,2-hexadecanoyl-sn-glycerol 3-phosphate | chloroplast | - | - | -
phosphatidate phosphatase (18:1(11Z)/16:0) | H2O + 1-(11Z)-octadecenoyl,2-hexadecanoyl-sn-glycerol 3-phosphate → 1,2-Diacyl-sn-glycerol (1-(11Z)-octadecenoyl,2-hexadecanoyl, 18:1(11Z)/16:0) + Phosphate | chloroplast | - | - | -
diacylglycerol kinase (18:1(11Z)/16:0) | 1,2-Diacyl-sn-glycerol (1-(11Z)-octadecenoyl,2-hexadecanoyl, 18:1(11Z)/16:0) + ATP → ADP + H+ + 1-(11Z)-octadecenoyl,2-hexadecanoyl-sn-glycerol 3-phosphate | chloroplast | - | KAL6765054.1 | -
sulfolipid synthase (18:1(11Z)/16:0) | 1,2-Diacyl-sn-glycerol (1-(11Z)-octadecenoyl,2-hexadecanoyl, 18:1(11Z)/16:0) + UDP-6-sulfoquinovose → H+ + Sulfoquinovosyldiacylglycerol (1-(11Z)-octadecenoyl,2-hexadecanoyl, 18:1(11Z)/16:0) + UDP | chloroplast | - | KAL6758825.1 | -
1-octadec-11-enoyl-sn-glycerol 3-phosphate O-acyltransferase ((9Z)-C18:1) (ACP substrate) | 1-octadec-11-enoyl-sn-glycerol 3-phosphate + cis-octadec-9-enoyl-[acyl-carrier protein] ((9Z)-n-C18:1) → acyl carrier protein + 1-(11Z)-octadecenoyl,2-(9Z)-octadecenoyl-sn-glycerol 3-phosphate | chloroplast | - | - | -
phosphatidate phosphatase (18:1(11Z)/18:1(9Z)), chloroplast | H2O + 1-(11Z)-octadecenoyl,2-(9Z)-octadecenoyl-sn-glycerol 3-phosphate → 1,2-Diacyl-sn-glycerol (1-(11Z)-octadecenoyl,2-(9Z)-octadecenoyl, 18:1(11Z)/18:1(9Z)) + Phosphate | chloroplast | - | - | -
diacylglycerol kinase (18:1(11Z)/18:1(9Z)), chloroplast | 1,2-Diacyl-sn-glycerol (1-(11Z)-octadecenoyl,2-(9Z)-octadecenoyl, 18:1(11Z)/18:1(9Z)) + ATP → ADP + H+ + 1-(11Z)-octadecenoyl,2-(9Z)-octadecenoyl-sn-glycerol 3-phosphate | chloroplast | - | KAL6765054.1 | -
glyceraldehyde oxidoreductase (NAD) | (R)-Glycerate + 2 H+ + NADH ⇌ D-Glyceraldehyde + H2O + NAD+ | cytoplasm | - | KAL6751176.1 or KAL6763095.1 or KAL6755042.1 or KAL6761955.1 or KAL6751176.1 or KAL6763095.1 or KAL6755042.1 or KAL6761955.1 | -
omega-6 desaturase (18:2(9Z,12Z)/16:4(4Z,7Z,10Z,13Z)) | 2 Reduced ferredoxin + 2 H+ + Monogalactosyldiacylglycerol (1-(9Z)-octadecenoyl,2-(4Z,7Z,10Z,13Z)-hexadecatetraenoyl, 18:1(9Z)/16:4(4Z,7Z,10Z,13Z)) + O2 → 2 Oxidized ferredoxin + 2 H2O + Monogalactosyldiacylglycerol (1-(9Z,12Z)-octadecadienoyl,2-(4Z,7Z,10Z,13Z)-hexadecatetraenoyl, 18:2(9Z,12Z)/16:4(4Z,7Z,10Z,13Z)) | chloroplast | - | KAL6754070.1 or KAL6751287.1 or KAL6753410.1 | -
oleate desaturase (18:0/18:2(9Z,12Z)) | 2 Reduced ferredoxin + 2 H+ + O2 + phosphatidylethanolamine (18:0/18:1(9Z)) → 2 Oxidized ferredoxin + 2 H2O + phosphatidylethanolamine (18:0/18:2(9Z,12Z)) | cytoplasm | - | KAL6754070.1 or KAL6751287.1 or KAL6753410.1 or KAL6751287.1 or KAL6753410.1 | -
delta5 desaturase (18:0/18:3(5Z,9Z,12Z)) | 2 Reduced ferredoxin + 2 H+ + O2 + phosphatidylethanolamine (18:0/18:2(9Z,12Z)) → 2 Oxidized ferredoxin + 2 H2O + phosphatidylethanolamine (18:0/18:3(5Z,9Z,12Z)) | cytoplasm | - | KAL6754070.1 or KAL6751287.1 or KAL6753410.1 or KAL6751287.1 or KAL6753410.1 | -
linoleate desaturase (18:0/18:4(5Z,9Z,12Z,15Z)) | 2 Reduced ferredoxin + 2 H+ + O2 + phosphatidylethanolamine (18:0/18:3(5Z,9Z,12Z)) → 2 Oxidized ferredoxin + 2 H2O + phosphatidylethanolamine (18:0/18:4(5Z,9Z,12Z,15Z)) | cytoplasm | - | KAL6754070.1 or KAL6751287.1 or KAL6753410.1 or KAL6751287.1 or KAL6753410.1 | -
oleate desaturase (18:1(11Z)/18:2(9Z,12Z)) (PE) | 2 Reduced ferredoxin + 2 H+ + O2 + phosphatidylethanolamine (18:1(11Z)/18:1(9Z)) → 2 Oxidized ferredoxin + 2 H2O + phosphatidylethanolamine (18:1(11Z)/18:2(9Z,12Z)) | cytoplasm | - | KAL6754070.1 or KAL6751287.1 or KAL6753410.1 or KAL6751287.1 or KAL6753410.1 | -
delta5 desaturase (18:1(11Z)/18:3(5Z,9Z,12Z)) (PE) | 2 Reduced ferredoxin + 2 H+ + O2 + phosphatidylethanolamine (18:1(11Z)/18:2(9Z,12Z)) → 2 Oxidized ferredoxin + 2 H2O + phosphatidylethanolamine (18:1(11Z)/18:3(5Z,9Z,12Z)) | cytoplasm | - | KAL6754070.1 or KAL6751287.1 or KAL6753410.1 or KAL6751287.1 or KAL6753410.1 | -
linoleate desaturase (18:1(11Z)/18:4(5Z,9Z,12Z,15Z)) (PE) | 2 Reduced ferredoxin + 2 H+ + O2 + phosphatidylethanolamine (18:1(11Z)/18:3(5Z,9Z,12Z)) → 2 Oxidized ferredoxin + 2 H2O + phosphatidylethanolamine (18:1(11Z)/18:4(5Z,9Z,12Z,15Z)) | cytoplasm | - | KAL6754070.1 or KAL6751287.1 or KAL6753410.1 or KAL6751287.1 or KAL6753410.1 | -
oleate desaturase (18:1(9Z)/18:2(9Z,12Z)) (PE) | 2 Reduced ferredoxin + 2 H+ + O2 + phosphatidylethanolamine (18:1(9Z)/18:1(9Z)) → 2 Oxidized ferredoxin + 2 H2O + phosphatidylethanolamine (18:1(9Z)/18:2(9Z,12Z)) | cytoplasm | - | KAL6754070.1 or KAL6751287.1 or KAL6753410.1 or KAL6751287.1 or KAL6753410.1 | -
delta5 desaturase (18:1(9Z)/18:3(5Z,9Z,12Z)) (PE) | 2 Reduced ferredoxin + 2 H+ + O2 + phosphatidylethanolamine (18:1(9Z)/18:2(9Z,12Z)) → 2 Oxidized ferredoxin + 2 H2O + phosphatidylethanolamine (18:1(9Z)/18:3(5Z,9Z,12Z)) | cytoplasm | - | KAL6754070.1 or KAL6751287.1 or KAL6753410.1 or KAL6751287.1 or KAL6753410.1 | -
linoleate desaturase (18:1(9Z)/18:4(5Z,9Z,12Z,15Z)) (PE) | 2 Reduced ferredoxin + 2 H+ + O2 + phosphatidylethanolamine (18:1(9Z)/18:3(5Z,9Z,12Z)) → 2 Oxidized ferredoxin + 2 H2O + phosphatidylethanolamine (18:1(9Z)/18:4(5Z,9Z,12Z,15Z)) | cytoplasm | - | KAL6754070.1 or KAL6751287.1 or KAL6753410.1 or KAL6751287.1 or KAL6753410.1 | -
oleate desaturase (18:2(9Z,12Z)/18:3(5Z,9Z,12Z)) (PE) | 2 Reduced ferredoxin + 2 H+ + O2 + phosphatidylethanolamine (18:1(9Z)/18:3(5Z,9Z,12Z)) → 2 Oxidized ferredoxin + 2 H2O + phosphatidylethanolamine (18:2(9Z,12Z)/18:3(5Z,9Z,12Z)) | cytoplasm | - | KAL6754070.1 or KAL6751287.1 or KAL6753410.1 or KAL6751287.1 or KAL6753410.1 | -
sulfolipid 2'-O-acyltransferase (2'-18:3(5,9,12,15)/18:1(11Z)/16:0) | coniferonyl-coa + Sulfoquinovosyldiacylglycerol (1-(11Z)-octadecenoyl,2-hexadecanoyl, 18:1(11Z)/16:0) → 2'-O-all-cis-5,9,12,15-octadecatetraenoyl-sulfoquinovosyldiacylglycerol (2'-18:4(5,9,12,15)/18:1(11Z)/16:0) + CoA | cytoplasm | - | - | -
sulfolipid 2'-O-acyltransferase (2'-18:4(5,9,12,15)/18:1(9Z)/16:0) | coniferonyl-coa + Sulfoquinovosyldiacylglycerol (1-(9Z)-octadecenoyl,2-hexadecanoyl, 18:1(9Z)/16:0) → 2'-O-all-cis-5,9,12,15-octadecatetraenoyl-sulfoquinovosyldiacylglycerol (2'-18:4(5,9,12,15)/18:1(9Z)/16:0) + CoA | cytoplasm | - | - | -
oleate desaturase (2'-18:4(5Z,9Z,12Z,15Z)/18:2(9Z,12Z)/16:0) | 2'-O-all-cis-5,9,12,15-octadecatetraenoyl-sulfoquinovosyldiacylglycerol (2'-18:4(5,9,12,15)/18:1(9Z)/16:0) + 2 Reduced ferredoxin + 2 H+ + O2 → 2'-O-all-cis-5,9,12,15-octadecatetraenoyl-sulfoquinovosyldiacylglycerol (2'-18:4(5,9,12,15)/18:2(9Z,12Z)/16:0) + 2 Oxidized ferredoxin + 2 H2O | cytoplasm | - | KAL6754070.1 or KAL6751287.1 or KAL6753410.1 or KAL6751287.1 or KAL6753410.1 | -
linoleate desaturase (2'-18:4(5Z,9Z,12Z,15Z)/18:3(9Z,12Z,15Z)/16:0) | 2'-O-all-cis-5,9,12,15-octadecatetraenoyl-sulfoquinovosyldiacylglycerol (2'-18:4(5,9,12,15)/18:2(9Z,12Z)/16:0) + 2 Reduced ferredoxin + 2 H+ + O2 → 2'-O-all-cis-5,9,12,15-octadecatetraenoyl-sulfoquinovosyldiacylglycerol (2'-18:4(5,9,12,15)/18:3(9Z,12Z,15Z)/16:0) + 2 Oxidized ferredoxin + 2 H2O | cytoplasm | - | KAL6754070.1 or KAL6751287.1 or KAL6753410.1 or KAL6751287.1 or KAL6753410.1 | -
sulfolipid 2'-O-acyltransferase (2'-18:3(5,9,12)/18:1(11Z)/16:0) | pinolenyl-coa + Sulfoquinovosyldiacylglycerol (1-(11Z)-octadecenoyl,2-hexadecanoyl, 18:1(11Z)/16:0) → 2'-O-all-cis-5,9,12-octadecatrienoyl-sulfoquinovosyldiacylglycerol (2'-18:3(5,9,12)/18:1(11Z)/16:0) + CoA | cytoplasm | - | - | -
sulfolipid 2'-O-acyltransferase (2'-18:3(5,9,12)/18:1(9Z)/16:0) | pinolenyl-coa + Sulfoquinovosyldiacylglycerol (1-(9Z)-octadecenoyl,2-hexadecanoyl, 18:1(9Z)/16:0) → 2'-O-all-cis-5,9,12-octadecatrienoyl-sulfoquinovosyldiacylglycerol (2'-18:3(5,9,12)/18:1(9Z)/16:0) + CoA | cytoplasm | - | - | -
oleate desaturase (2'-18:3(5Z,9Z,12Z)/18:2(9Z,12Z)/16:0) | 2'-O-all-cis-5,9,12-octadecatrienoyl-sulfoquinovosyldiacylglycerol (2'-18:3(5,9,12)/18:1(9Z)/16:0) + 2 Reduced ferredoxin + 2 H+ + O2 → 2'-O-all-cis-5,9,12-octadecatrienoyl-sulfoquinovosyldiacylglycerol (2'-18:3(5,9,12)/18:2(9Z,12Z)/16:0) + 2 Oxidized ferredoxin + 2 H2O | cytoplasm | - | KAL6754070.1 or KAL6751287.1 or KAL6753410.1 or KAL6751287.1 or KAL6753410.1 | -
linoleate desaturase (2'-18:3(5Z,9Z,12Z)/18:3(9Z,12Z,15Z)/16:0) | 2'-O-all-cis-5,9,12-octadecatrienoyl-sulfoquinovosyldiacylglycerol (2'-18:3(5,9,12)/18:2(9Z,12Z)/16:0) + 2 Reduced ferredoxin + 2 H+ + O2 → 2'-O-all-cis-5,9,12-octadecatrienoyl-sulfoquinovosyldiacylglycerol (2'-18:3(5,9,12)/18:3(9Z,12Z,15Z)/16:0) + 2 Oxidized ferredoxin + 2 H2O | cytoplasm | - | KAL6754070.1 or KAL6751287.1 or KAL6753410.1 or KAL6751287.1 or KAL6753410.1 | -
phosphatidate phosphatase (16:0/18:1(11z)), chloroplast | H2O + 1-hexadecanoyl,2-(11Z)-octadecenoyl-sn-glycerol 3-phosphate → Phosphate + 1,2-Diacyl-sn-glycerol (1-hexadecanoyl,2-(11Z)-octadecenoyl, 16:0/18:1(11Z)) | chloroplast | - | - | -
diacylglycerol kinase (n-C16:0) | ATP + 1,2-Diacyl-sn-glycerol (dihexadecanoyl, n-C16:0) → ADP + H+ + 1,2-dihexadecanoyl-sn-glycerol 3-phosphate | cytoplasm | 2.7.1.107 | KAL6765054.1 | -
phosphatidate phosphatase (n-C16:0) | H2O + 1,2-dihexadecanoyl-sn-glycerol 3-phosphate → Phosphate + 1,2-Diacyl-sn-glycerol (dihexadecanoyl, n-C16:0) | cytoplasm | 3.1.3.4 | - | -
diacylglycerol kinase (18:1(9z)/16:1(9z)) | ATP + 1,2-Diacyl-sn-glycerol (1-(9Z)-octadecenoyl,2-(9Z)-hexadecenoyl, 18:1(9Z)/16:1(9Z)) → ADP + H+ + 1-(9Z)-octadecenoyl,2-(9Z)-hexadecenoyl-sn-glycerol 3-phosphate | cytoplasm | - | KAL6765054.1 | -
phosphatidate phosphatase (18:1(9z)/16:1(9z)) | H2O + 1-(9Z)-octadecenoyl,2-(9Z)-hexadecenoyl-sn-glycerol 3-phosphate → Phosphate + 1,2-Diacyl-sn-glycerol (1-(9Z)-octadecenoyl,2-(9Z)-hexadecenoyl, 18:1(9Z)/16:1(9Z)) | cytoplasm | - | - | -
diacylglycerol kinase (18:1(11z)/18:1(11z)), chloroplast | ATP + 12dgr18111z18111z → ADP + H+ + pa18111z18111z | chloroplast | - | KAL6765054.1 | -
phosphatidate phosphatase (18:1(11z)/18:1(11z)), chloroplast | H2O + pa18111z18111z → Phosphate + 12dgr18111z18111z | chloroplast | - | - | -